4-aminobutanoate degradation V in an organism or community that the file does not name
Subsystem of F_prausnitzii_A2165 (cumbof/muODE), a genome-scale metabolic model of an organism or community that the file does not name. It holds 4 reactions and 4 genes.

- H2O + L-Glutamate + NAD <-> H+ + 2-Oxoglutarate + NH3 + NADH in the cytosol. L-Glutamate:NAD+ oxidoreductase (deaminating) (EC 1.4.1.3), encoded by CP022479_1_531. KEGG R00243; MetaNetX MNXR100085.
- 2 NADH + Crotonyl-CoA + 2 Oxidizedferredoxin -> 2 NAD + Butyryl-CoA + 2 Reducedferredoxin in the cytosol. Butyryl-CoA dehydrogenase (Etf complex) (EC 1.3.1.109), encoded by CP022479_1_350 or CP022479_1_351.
- Acetate + Butyryl-CoA <-> Acetyl-CoA + Butyrate in the cytosol. Butanoyl-CoA:acetate CoA-transferase (EC 2.8.3.8), encoded by CP022479_1_357. KEGG R01179; MetaNetX MNXR106854.
- Acetyl-CoA + 4-Hydroxybutanoate -> Acetate + 4-Hydroxybutyryl-CoA in the cytosol. acetyl-CoA: 4-hydroxybutanoate CoA transferase (EC 2.8.3.-), encoded by CP022479_1_357. KEGG R05336; MetaNetX MNXR109494.